AGORA2 Enterococcus faecalis ATCC 29200: Sphingolipid metabolism
Organism: Enterococcus faecalis ATCC 29200
7 reactions and 13 genes.

reaction | equation | compartment | EC | gene rule | PMID
N-Acetyl-D-galactosaminyl-(N-acetylneuraminyl)-D-galactosyl-D-glucosylceramide Hydrolase | N-Acetyl-D-galactosaminyl-1,4-beta-N-acetylneuraminyl-2,3-alpha-D- galactosyl-1,4-beta-D-glucosylceramide + H2O ⇌ N-acetylneuraminate + GA2 | cytosol | - | UMK_RS11630 or UMK_RS10090 or UMK_RS08955 or WP_002388949.1 or UMK_RS10115 | -
(N-Acetylneuraminyl)-D-galactosyl-D-glucosylceramide hydrolase | beta-D-Galactosyl-1,4-beta-D-glucosylceramide + N-acetylneuraminate ⇌ alpha-N-acetylneuraminosyl-(2->3)-beta-D-galactosyl-(1->4)-beta-D-glucosylceramide(1-) + H2O | cytosol | - | UMK_RS10115 or WP_002388949.1 or UMK_RS08955 or UMK_RS10090 or UMK_RS11630 | -
beta-D-Galactosyl-1,4-beta-D-glucosylceramide galactohydrolase | beta-D-Galactosyl-1,4-beta-D-glucosylceramide + H2O ⇌ D-Galactose + D-glucosyl-N-acylsphingosine | cytosol | - | WP_002357247.1 or UMK_RS12575 or WP_033591507.1 | -
beta-D-Galactosyl-1,4-beta-D-glucosylceramide galactohydrolase | beta-D-Galactosyl-1,4-beta-D-glucosylceramide + H2O ⇌ beta D-Galactose + D-glucosyl-N-acylsphingosine | cytosol | - | WP_002357247.1 or UMK_RS12575 or WP_033591507.1 | -
Sphingomyelin Phosphodiesterase | H2O + sphingomyelin betaine → choline phosphate(1-) + N-acylsphingosine + H+ | cytosol | 3.1.4.12 | UMK_RS16490 or WP_002380858.1 or UMK_RS04705 | -
CMP-2-aminoethylphosphonate: N-Acylsphingosine 2-aminoethylphosphonate transferase | CMP-2-aminoethylphosphonate + N-acylsphingosine ⇌ CMP + Ceramide ciliatine + 2 H+ | cytosol | - | WP_002385799.1 or WP_002356916.1 | -
Sialidase, Cytosol (Neu2) | N-acetylneuraminosyl-D-galactosyl-N-acetyl-D-galactosaminyl-(N-acetylneuraminosyl)-D-galactosyl-D-glucosylceramide dianion + H2O → N-acetylneuraminate + ganglioside GM1 | cytosol | - | UMK_RS11630 or UMK_RS08955 or UMK_RS10090 or WP_002388949.1 or UMK_RS10115 | -

Genes: UMK_RS11630, UMK_RS10090, UMK_RS08955, WP_002388949.1, UMK_RS10115, WP_002385799.1, WP_002356916.1, WP_002357247.1, UMK_RS12575, WP_033591507.1, UMK_RS16490, WP_002380858.1, UMK_RS04705